Pentose phosphate pathway in Saccharomyces cerevisiae S288C
Subsystem of Model Exported from COBRA Toolbox (hongzhonglu/yeast_GEM_multi_omics_analysis), a genome-scale metabolic model of Saccharomyces cerevisiae S288C. It holds 15 reactions and 20 genes.

- 2-deoxy-D-ribose + ATP → 2-deoxy-D-ribose 5-phosphate + ADP + H+ in the cytoplasm. deoxyribokinase, encoded by RBK1 [YCR036W].
- D-glucose 6-phosphate ⇌ D-glucose 1-phosphate in the cytoplasm. phosphoglucomutase, encoded by PGM2 [YMR105C] or PGM1 [YKL127W].
- alpha-D-ribose 1-phosphate(2-) ⇌ ribose-5-phosphate in the cytoplasm. phosphopentomutase, encoded by PGM1 [YKL127W] or PGM2 [YMR105C] or PRM15 [YMR278W].
- ATP + ribose-5-phosphate → AMP + H+ + PRPP in the cytoplasm. phosphoribosylpyrophosphate synthetase, encoded by (PRS1 [YKL181W] and PRS2 [YER099C]) or (PRS1 [YKL181W] and PRS3 [YHL011C]) or (PRS1 [YKL181W] and PRS4 [YBL068W]) or (PRS2 [YER099C] and PRS5 [YOL061W]) or (PRS4 [YBL068W] and PRS5 [YOL061W]).
- D-ribulose 5-phosphate ⇌ ribose-5-phosphate in the cytoplasm. ribose-5-phosphate isomerase, encoded by RKI1 [YOR095C].
- D-xylulose 5-phosphate + ribose-5-phosphate ⇌ glyceraldehyde 3-phosphate + sedoheptulose 7-phosphate in the cytoplasm. transketolase 1, encoded by TKL2 [YBR117C] or TKL1 [YPR074C].
- glyceraldehyde 3-phosphate + sedoheptulose 7-phosphate ⇌ D-erythrose 4-phosphate + D-fructose 6-phosphate in the cytoplasm. transaldolase, encoded by NQM1 [YGR043C] or TAL1 [YLR354C].
- D-erythrose 4-phosphate + D-xylulose 5-phosphate ⇌ D-fructose 6-phosphate + glyceraldehyde 3-phosphate in the cytoplasm. transketolase 2, encoded by TKL2 [YBR117C] or TKL1 [YPR074C].
- ATP + D-ribose → ADP + H+ + ribose-5-phosphate in the cytoplasm. ribokinase, encoded by RBK1 [YCR036W]. KEGG ID curated (PR #220)
- H+ + NADPH + 5-dehydro-D-gluconate → NADP(+) + D-gluconate in the cytoplasm. D-Gluconate:NADP+ 5-oxidoreductase, no gene assigned.
- D-glucose 6-phosphate + NADP(+) → 6-O-phosphono-D-glucono-1,5-lactone + H+ + NADPH in the cytoplasm. glucose 6-phosphate dehydrogenase, encoded by ZWF1 [YNL241C].
- 6-O-phosphono-D-glucono-1,5-lactone + H2O → 6-phospho-D-gluconate + H+ in the cytoplasm. 6-phosphogluconolactonase, encoded by SOL4 [YGR248W] or SOL3 [YHR163W].
- 6-phospho-D-gluconate + NADP(+) → carbon dioxide + D-ribulose 5-phosphate + NADPH in the cytoplasm. phosphogluconate dehydrogenase, encoded by GND2 [YGR256W] or GND1 [YHR183W].
- D-ribulose 5-phosphate ⇌ D-xylulose 5-phosphate in the cytoplasm. ribulose 5-phosphate 3-epimerase, encoded by RPE1 [YJL121C].
- 6-phospho-D-gluconate + H2O → phosphate + D-gluconate in the cytoplasm. 6-phosphogluconate phosphatase, no gene assigned. metabolites observed in metabolomics data (PR #156) | model.S(610,3928) curated (PR #222)

Genes: SOL4, SOL3, RBK1, ZWF1, PGM2, PGM1, GND2, GND1, PRM15, PRS1, PRS2, PRS3, PRS4, PRS5, RKI1, RPE1, NQM1, TAL1, TKL2, TKL1